Cardiolipin Biosynthesis CL(i-13:0/i-18:0/a-25:0/i-19:0) (SMP0058950, PW059884)

Organism: Homo sapiens
Category: Disease

Description:
Cardiolipin (CL) is an important component of the inner mitochondrial membrane where it constitutes about 20% of the total lipid composition. It is essential for the optimal function of numerous enzymes that are involved in mitochondrial energy metabolism. (Wikipedia) Cardiolipin biosynthesis occurs mainly in the mitochondria, but there also exists an alternative synthesis route for CDP-diacylglycerol that takes place in the endoplasmic reticulum. This second route may supplement this pathway. All membrane-localized enzymes are coloured dark green in the image. First, dihydroxyacetone phosphate (or glycerone phosphate) from glycolysis is used by the cytosolic enzyme glycerol-3-phosphate dehydrogenase [NAD(+)] to synthesize sn-glycerol 3-phosphate. Second, the mitochondrial outer membrane enzyme glycerol-3-phosphate acyltransferase esterifies an acyl-group to the sn-1 position of sn-glycerol 3-phosphate to form 1-acyl-sn-glycerol 3-phosphate (lysophosphatidic acid or LPA). Third, the enzyme 1-acyl-sn-glycerol-3-phosphate acyltransferase converts LPA into phosphatidic acid (PA or 1,2-diacyl-sn-glycerol 3-phosphate) by esterifying an acyl-group to the sn-2 position of the glycerol backbone. PA is then transferred to the inner mitochondrial membrane to continue cardiolipin synthesis. Fourth, magnesium-dependent phosphatidate cytidylyltransferase catalyzes the conversion of PA into CDP-diacylglycerol. Fifth, CDP-diacylglycerol--glycerol-3-phosphate 3-phosphatidyltransferase synthesizes phosphatidylglycerophosphate (PGP). Sixth, phosphatidylglycerophosphatase and protein-tyrosine phosphatase dephosphorylates PGP to form phosphatidylglycerol (PG). Last, cardiolipin synthase catalyzes the synthesis of cardiolipin by transferring a phosphatidyl group from a second CDP-diacylglycerol to PG. It requires a divalent metal cation cofactor. Newly synthesized cardiolipins undergo remodeling, a process carried out by the enzyme tafazzin. A mutated tafazzin gene disrupts this post-synthetic remodeling and causes Barth syndrome (BTHS), an X-linked human disease (PMID: 16973164). BTHS patients seem to lack acyl specificity and consequently, many potential cardiolipin species can exist (PMID: 16226238).

Reactions:
1. NADH + Dihydroxyacetone phosphate + Hydrogen Ion => NAD + Glycerol 3-phosphate; catalysed by Glycerol-3-phosphate dehydrogenase [NAD(+)], cytoplasmic (GPD1)
2. Isotridecanoyl-CoA + Glycerol 3-phosphate => Coenzyme A + LPA(i-13:0/0:0); catalysed by Glycerol-3-phosphate acyltransferase 1, mitochondrial (GPAM)
3. LPA(i-13:0/0:0) + Isooctadecanoyl-CoA => Coenzyme A + PA(i-13:0/i-18:0); catalysed by 1-acyl-sn-glycerol-3-phosphate acyltransferase epsilon (AGPAT5)
4. Cytidine triphosphate + PA(i-13:0/i-18:0) => CDP-DG(i-13:0/i-18:0) + Pyrophosphate; catalysed by Phosphatidate cytidylyltransferase 2 (CDS2); EC 2.7.7.41
5. CDP-DG(i-13:0/i-18:0) + Glycerol 3-phosphate => Cytidine monophosphate + PGP(i-13:0/i-18:0); catalysed by CDP-diacylglycerol--glycerol-3-phosphate 3-phosphatidyltransferase, mitochondrial (PGS1); EC 2.7.8.5
6. PGP(i-13:0/i-18:0) + Water => PG(i-13:0/i-18:0) + Phosphate; catalysed by Phosphatidylglycerophosphatase and protein-tyrosine phosphatase 1 (PTPMT1)
7. PG(i-13:0/i-18:0) + CDP-DG(a-25:0/i-19:0) => Cytidine monophosphate + CL(i-13:0/i-18:0/a-25:0/i-19:0); catalysed by Cardiolipin synthase (CRLS1)

Linked pathways:
Glycolysis via Dihydroxyacetone phosphate

Proteins:
Phosphatidate cytidylyltransferase 2 (CDS2, O95674); Cardiolipin synthase (CRLS1, Q9UJA2); CDP-diacylglycerol--glycerol-3-phosphate 3-phosphatidyltransferase, mitochondrial (PGS1, Q32NB8); Glycerol-3-phosphate acyltransferase 1, mitochondrial (GPAM, Q9HCL2); Glycerol-3-phosphate dehydrogenase [NAD(+)], cytoplasmic (GPD1, P21695); Phosphatidylglycerophosphatase and protein-tyrosine phosphatase 1 (PTPMT1, Q8WUK0); 1-acyl-sn-glycerol-3-phosphate acyltransferase epsilon (AGPAT5, Q9NUQ2)

Metabolites:
CDP-DG(a-25:0/i-19:0); CDP-DG(i-13:0/i-18:0); CL(i-13:0/i-18:0/a-25:0/i-19:0); Coenzyme A; Cytidine monophosphate; Cytidine triphosphate; Dihydroxyacetone phosphate; Glycerol 3-phosphate; Hydrogen Ion; Isooctadecanoyl-CoA; Isotridecanoyl-CoA; LPA(i-13:0/0:0); NAD; NADH; PA(i-13:0/i-18:0); PG(i-13:0/i-18:0); PGP(i-13:0/i-18:0); Phosphate; Pyrophosphate; Water

References:
PMID 16678169, PMID 21173190, PMID 22409430, PMID 18238778, PMID 16460752, PMID 24549054, PMID 7772607, PMID 14702039, PMID 17974005